Folate transport and metabolism - Pseudarthrobacter sp. NIBRBAC000502770
KEGG pathway psnb04981
Organism: Pseudarthrobacter sp. NIBRBAC000502770 (Prokaryotes > Bacteria > Actinomycetota > Pseudarthrobacter)
The steps and any description are KEGG's general ones. This genome's genes are matched to them by orthology.
Only part of this genome's gene assignments is listed here.
Class: Organismal Systems > Digestive system

Genes
  metH (NIBR502770_16685): 5-methyltetrahydrofolate--homocysteine methyltransferase [K00548; EC 2.1.1.13]
  NIBR502770_12640: thymidylate synthase [K00560; EC 2.1.1.45]
